Path2Models BMID000000140714: Zeatin biosynthesis
Organism: Pseudomonas syringae pv. syringae (strain B728a)
1 reaction and 1 gene.
The model assigns no subsystems; reactions are grouped by the KEGG pathway of their KEGG reaction, so a group may be only a fragment of its pathway. Arrows are two-way because the pipeline did not curate directions.

- Dimethylallyl diphosphate + polynucleotide ⇌ diphosphate(3-) + tRNA containing 6-isopentenyladenosine in the intracellular. delta2-isopentenyl-diphosphate:tRNA isopentenyltransferase (EC 2.5.1.75, 2.5.1.8), encoded by Psyr_0571.